79604.0 (lanl/friendlyNets): Propanoate metabolism
Organism: Denitrobacterium detoxificans
4 reactions and 7 genes.
The model file names no subsystems; reactions are grouped by the subsystem or pathway that their identifiers have in BiGG, VMH, KEGG or MetaCyc, so a group may be only a fragment of its pathway.

- Propionyladenylate + CoA => AMP + H+ + Propionyl-CoA in the cytosol. Propionyladenylate:CoA propionyltransferase (EC 6.2.1.1, 6.2.1.17), encoded by WP_066662700.1 or WP_066663317.1.
- Propionyl-CoA + Phosphate <=> Propionyl phosphate + CoA in the cytosol. propanoyl-CoA:phosphate propanoyltransferase (EC 2.3.1.-, 2.3.1.222, 2.3.1.8), encoded by WP_066662841.1.
- 2-Oxopropanal + NADPH + H+ <=> Acetol + NADP in the cytosol. aldose reductase (methylglyoxal) (EC 1.1.1.-), encoded by WP_066659906.1.
- CoA + 2-Oxobutyrate + 2 Oxidizedferredoxin => CO2 + H+ + Propionyl-CoA + 2 Reducedferredoxin in the cytosol. 2-oxobutanoate:ferredoxin 2-oxidoreductase (CoA-propanoylating) (EC 1.2.7.1, 1.2.7.2), encoded by WP_066662254.1 or WP_066662259.1 or WP_066662254.1 or WP_066662256.1.

Genes: WP_066662841.1, WP_066662700.1, WP_066663317.1, WP_066659906.1, WP_066662254.1, WP_066662259.1, WP_066662256.1